One subsystem of ModelinRefCondition_glu5sa_c (bgoli/cbmpy-dev), a genome-scale metabolic model of an organism or community that the file does not name: 44 reactions.
The model file names no subsystems; reactions are grouped by the subsystem or pathway that their identifiers have in BiGG, VMH, KEGG or MetaCyc, so a group may be only a fragment of its pathway.

- Calcium [extracellular space] <-> Calcium [periplasm]. calcium (Ca+2) transport via diffusion (extracellular to periplasm) (EC 3.6.3.8), no gene assigned.
- L-Glutamate [extracellular space] <-> L-Glutamate [periplasm]. L-glutamate transport via diffusion (extracellular to periplasm), no gene assigned.
- Glycine [extracellular space] <-> Glycine [periplasm]. Glycine transport via diffusion (extracellular to periplasm), no gene assigned.
- L-Glutamine [extracellular space] <-> L-Glutamine [periplasm]. L-glutamine transport via diffusion (extracellular to periplasm), no gene assigned.
- Fe2+ [extracellular space] <-> Fe2+ [periplasm]. iron (II) transport via diffusion (extracellular to periplasm), no gene assigned.
- Molybdate [extracellular space] <-> Molybdate [periplasm]. molybdate transport via diffusion (extracellular to periplasm), no gene assigned.
- H2O [extracellular space] <-> H2O [periplasm]. H2O transport via diffusion (extracellular to periplasm), no gene assigned.
- H+ [extracellular space] <-> H+ [periplasm]. proton transport via diffusion (extracellular to periplasm), no gene assigned.
- L-Malate [extracellular space] <-> L-Malate [periplasm]. Malate transport via diffusion (extracellular to periplasm), no gene assigned.
- Pyruvate [extracellular space] <-> Pyruvate [periplasm]. pyruvate transport via diffusion (extracellular to periplasm), no gene assigned.
- 2-Oxoglutarate [extracellular space] <-> 2-Oxoglutarate [periplasm]. alpha-ketoglutarate transport via diffusion (extracellular to periplasm), no gene assigned.
- H2 [extracellular space] <-> H2 [periplasm]. hydrogen transport, no gene assigned.
- Sucrose [extracellular space] <-> Sucrose [periplasm]. sucrose transport transport via diffusion (extracellular to periplasm), no gene assigned.
- D-Glucose [extracellular space] <-> D-Glucose [periplasm]. glucose transport via diffusion (extracellular to periplasm), no gene assigned.
- L-Leucine [extracellular space] <-> L-Leucine [periplasm]. L-leucine transport via diffusion (extracellular to periplasm), no gene assigned.
- Cu2+ [extracellular space] <-> Cu2+ [periplasm]. copper (Cu+2) transport via diffusion (extracellular to periplasm), no gene assigned.
- L-Alanine [extracellular space] <-> L-Alanine [periplasm]. L-alanine transport via diffusion (extracellular to periplasm), no gene assigned.
- Ammonium [extracellular space] <-> Ammonium [periplasm]. ammonia transport via diffusion (extracellular to periplasm), no gene assigned.
- L-Arginine [extracellular space] <-> L-Arginine [periplasm]. L-arginine transport via diffusion (extracellular to periplasm), no gene assigned.
- Sulfate [extracellular space] <-> Sulfate [periplasm]. sulfate transport via diffusion (extracellular to periplasm), no gene assigned.
- Spermidine [extracellular space] <-> Spermidine [periplasm]. spermidine transport via diffusion (extracellular to periplasm), no gene assigned.
- L-Proline [extracellular space] <-> L-Proline [periplasm]. L-proline transport via diffusion (extracellular to periplasm), no gene assigned.
- Putrescine [extracellular space] <-> Putrescine [periplasm]. putrescine transport via diffusion (extracellular to periplasm), no gene assigned.
- Ethanol [extracellular space] <-> Ethanol [periplasm]. Ethanol transport via diffusion (extracellular to periplasm), no gene assigned.
- L-Histidine [extracellular space] <-> L-Histidine [periplasm]. L-histidine transport via diffusion (extracellular to periplasm), no gene assigned.
- O2 [extracellular space] <-> O2 [periplasm]. oxygen transport via diffusion (extracellular to periplasm), no gene assigned.
- Fe3+ [extracellular space] <-> Fe3+ [periplasm]. iron (III) transport via diffusion (extracellular to periplasm), no gene assigned.
- Acetate [extracellular space] <-> Acetate [periplasm]. acetate transport via diffusion (extracellular to periplasm), no gene assigned.
- Mn2+ [extracellular space] <-> Mn2+ [periplasm]. Manganese (Mn+2) transport via diffusion (extracellular to periplasm), no gene assigned.
- Sodium [extracellular space] <-> Sodium [periplasm]. sodium transport via diffusion (extracellular to periplasm), no gene assigned.
- L-Lysine [extracellular space] <-> L-Lysine [periplasm]. L-lysine transport via diffusion (extracellular to periplasm), no gene assigned.
- Urea [extracellular space] <-> Urea [periplasm]. Urea transport via diffusion (extracellular to periplasm), no gene assigned.
- Nitrate [extracellular space] <-> Nitrate [periplasm]. nitrate transport via diffusion (extracellular to periplasm), no gene assigned.
- Fumarate [extracellular space] <-> Fumarate [periplasm]. fumarate transport via diffusion (extracellular to periplasm), no gene assigned.
- D-Fructose [extracellular space] <-> D-Fructose [periplasm]. D-fructose transport via diffusion (extracellular to periplasm), no gene assigned.
- Co2+ [extracellular space] <-> Co2+ [periplasm]. cobalt (Co+2) transport via diffusion (extracellular to periplasm), no gene assigned.
- Succinate [extracellular space] <-> Succinate [periplasm]. succinate transport via diffusion (extracellular to periplasm), no gene assigned.
- Cyanate [extracellular space] <-> Cyanate [periplasm]. Cyanate transport via diffusion (extracellular to periplasm), no gene assigned.
- Phosphate [extracellular space] <-> Phosphate [periplasm]. phosphate transport via diffusion (extracellular to periplasm), no gene assigned.
- Citrate [extracellular space] <-> Citrate [periplasm]. citrate transport via diffusion (extracellular to periplasm), no gene assigned.
- L-Serine [extracellular space] <-> L-Serine [periplasm]. L-serine transport via diffusion (extracellular to periplasm), no gene assigned.
- CO2 [extracellular space] <-> CO2 [periplasm]. CO2 transport via diffusion (extracellular to periplasm), no gene assigned.
- Zinc [extracellular space] <-> Zinc [periplasm]. zinc (Zn+2) transport via diffusion (extracellular to periplasm), no gene assigned.
- magnesium [extracellular space] <-> magnesium [periplasm]. magnesium (Mg+2) transport via diffusion (extracellular to periplasm), no gene assigned.

Subsystem: Transport, Outer Membrane Porin